Pathway: Metabolic pathways - Candidatus Accumulibacter phosphatis (part 4 of 8)
KEGG pathway app01100
Organism: Candidatus Accumulibacter phosphatis (Prokaryotes > Bacteria > Betaproteobacteria > Accumulibacter)
Derived from the reference map by orthology, which does not show that the pathway is active here.

UDP-QuiNAc biosynthesis, UDP-GlcNAc => UDP-QuiNAc (module M01009, complete in this genome):
Step 2: UDP-2-acetamido-4-dehydro-2,6-dideoxyglucose <=> UDP-2-acetamido-2,6-dideoxy-alpha-D-glucose. UDP-2-acetamido-4-dehydro-2,6-dideoxyglucose + NADPH + H+ <=> UDP-2-acetamido-2,6-dideoxy-alpha-D-glucose + NADP+ (R12556, EC 1.1.1.426). Catalysed by UDP-N-acetyl-alpha-D-quinovosamine dehydrogenase: CAP2UW1_0116. Alternatively: UDP-2-acetamido-4-dehydro-2,6-dideoxyglucose + NADH + H+ <=> UDP-2-acetamido-2,6-dideoxy-alpha-D-glucose + NAD+ (R12760, EC 1.1.1.426). Catalysed by UDP-N-acetyl-alpha-D-quinovosamine dehydrogenase: CAP2UW1_0116.

GDP-Man biosynthesis, Fru-6P => GDP-Man (module M01000, complete in this genome):
Step 1: D-Fructose 6-phosphate <=> D-Mannose 6-phosphate. D-Mannose 6-phosphate <=> D-Fructose 6-phosphate (R00772, EC 5.3.1.8). Catalysed by mannose-1-phosphate guanylyltransferase / mannose-6-phosphate isomerase: CAP2UW1_1145.
Step 2: D-Mannose 6-phosphate <=> D-Mannose 1-phosphate (R01818, EC 5.4.2.8). Catalysed by phosphomannomutase / phosphoglucomutase: CAP2UW1_2943.
Step 3: D-Mannose 1-phosphate <=> GDP-mannose. GTP + D-Mannose 1-phosphate <=> Diphosphate + GDP-mannose (R00885, EC 2.7.7.13). Catalysed by mannose-1-phosphate guanylyltransferase / mannose-6-phosphate isomerase: CAP2UW1_1145.

Cysteine biosynthesis, serine => cysteine (module M00021, complete in this genome):
Step 1: L-Serine <=> O-Acetyl-L-serine. L-Serine + Acetyl-CoA <=> O-Acetyl-L-serine + CoA (R00586, EC 2.3.1.30). Catalysed by serine O-acetyltransferase: CAP2UW1_2018.
Step 2: O-Acetyl-L-serine + Hydrogen sulfide <=> L-Cysteine. O-Acetyl-L-serine + Hydrogen sulfide <=> L-Cysteine + Acetate (R00897, EC 2.5.1.47). Catalysed by cysteine synthase: CAP2UW1_0445, CAP2UW1_4024.

Glutathione biosynthesis, glutamate => glutathione (module M00118, complete in this genome):
Step 1: L-Glutamate <=> gamma-L-Glutamyl-L-cysteine. ATP + L-Glutamate + L-Cysteine <=> ADP + Orthophosphate + gamma-L-Glutamyl-L-cysteine (R00894, EC 6.3.2.2). Catalysed by glutamate---cysteine ligase: CAP2UW1_0673.
Step 2: gamma-L-Glutamyl-L-cysteine <=> Glutathione. ATP + gamma-L-Glutamyl-L-cysteine + Glycine <=> ADP + Orthophosphate + Glutathione (R00497, EC 6.3.2.3). Catalysed by glutathione synthase: CAP2UW1_0674.

Phosphate acetyltransferase-acetate kinase pathway, acetyl-CoA => acetate (module M00579, complete in this genome):
Step 1: Acetyl-CoA <=> Acetyl phosphate. Acetyl-CoA + Orthophosphate <=> CoA + Acetyl phosphate (R00230, EC 2.3.1.8). Catalysed by phosphate acetyltransferase: CAP2UW1_1002, CAP2UW1_1514.
Step 2: Acetyl phosphate <=> Acetate. ATP + Acetate <=> ADP + Acetyl phosphate (R00315, EC 2.7.2.1). Catalysed by acetate kinase: CAP2UW1_1515.

CAM (Crassulacean acid metabolism), light (module M00169, complete in this genome):
Step 1: (S)-Malate <=> Pyruvate + CO2. (S)-Malate + NADP+ <=> Pyruvate + CO2 + NADPH + H+ (R00216, EC 1.1.1.40). Catalysed by malate dehydrogenase (oxaloacetate-decarboxylating)(NADP+): CAP2UW1_0018, CAP2UW1_0772.
Step 2: Pyruvate <=> Phosphoenolpyruvate. ATP + Pyruvate + Orthophosphate <=> AMP + Phosphoenolpyruvate + Diphosphate (R00206, EC 2.7.9.1). Catalysed by pyruvate, orthophosphate dikinase: CAP2UW1_2514.

Proline degradation, proline => glutamate (module M00970, complete in this genome):
Step 1: L-Proline <=> (S)-1-Pyrroline-5-carboxylate. L-Proline + Quinone <=> (S)-1-Pyrroline-5-carboxylate + Hydroquinone (R01253, EC 1.5.5.2). Catalysed by RHH-type transcriptional regulator, proline utilization regulon repressor / proline dehydrogenase / delta 1-pyrroline-5-carboxylate dehydrogenase: CAP2UW1_2548.
Step 2: (S)-1-Pyrroline-5-carboxylate <=> L-Glutamate 5-semialdehyde. L-Glutamate 5-semialdehyde <=> (S)-1-Pyrroline-5-carboxylate + H2O (R03314). Non-enzymatic.
Step 3: L-Glutamate 5-semialdehyde <=> L-Glutamate. L-Glutamate 5-semialdehyde + NADP+ + H2O <=> L-Glutamate + NADPH + H+ (R13148, EC 1.2.1.88). Catalysed by RHH-type transcriptional regulator, proline utilization regulon repressor / proline dehydrogenase / delta 1-pyrroline-5-carboxylate dehydrogenase: CAP2UW1_2548.

Reductive pentose phosphate cycle (Calvin cycle) (module M00165, partly present):
Step 1: CO2 + D-Ribulose 1,5-bisphosphate <=> 3-Phospho-D-glycerate. D-Ribulose 1,5-bisphosphate + CO2 + H2O <=> 2 3-Phospho-D-glycerate (R00024, EC 4.1.1.39). Catalysed by ribulose-bisphosphate carboxylase large chain: CAP2UW1_0825.
Step 2: 3-Phospho-D-glycerate <=> 3-Phospho-D-glyceroyl phosphate. Reaction R01512 (CAP2UW1_0487), as in step 7 of module M00001.
Step 3: 3-Phospho-D-glyceroyl phosphate <=> D-Glyceraldehyde 3-phosphate. Reaction R01061 (CAP2UW1_0822), as in step 6 of module M00001.
Step 4: D-Glyceraldehyde 3-phosphate <=> Glycerone phosphate. Reaction R01015 (CAP2UW1_0486), as in step 5 of module M00001.
Step 5: D-Glyceraldehyde 3-phosphate + Glycerone phosphate <=> D-Fructose 1,6-bisphosphate. Reaction R01068 (CAP2UW1_0820, CAP2UW1_3196), as in step 4 of module M00001.
Step 6: D-Fructose 1,6-bisphosphate <=> D-Fructose 6-phosphate. Reaction R00762 (CAP2UW1_0957, CAP2UW1_3072), as in step 8 of module M00003.
Step 7: D-Fructose 6-phosphate + D-Glyceraldehyde 3-phosphate <=> D-Erythrose 4-phosphate + D-Xylulose 5-phosphate (R01067, EC 2.2.1.1). Catalysed by transketolase: CAP2UW1_0823, CAP2UW1_0959.
Step 8: D-Erythrose 4-phosphate + Glycerone phosphate <=> Sedoheptulose 1,7-bisphosphate. Sedoheptulose 1,7-bisphosphate <=> Glycerone phosphate + D-Erythrose 4-phosphate (R01829, EC 4.1.2.13). Catalysed by fructose-bisphosphate aldolase, class II: CAP2UW1_0820, CAP2UW1_3196.
Step 9: From the product of step 7: D-Erythrose 4-phosphate + D-Fructose 6-phosphate <=> Sedoheptulose 7-phosphate + D-Glyceraldehyde 3-phosphate. Reaction R08575. No gene is listed for this step.
Step 10: From the product of step 8: Sedoheptulose 1,7-bisphosphate <=> Sedoheptulose 7-phosphate. Sedoheptulose 1,7-bisphosphate + H2O <=> Sedoheptulose 7-phosphate + Orthophosphate (R01845, EC 3.1.3.11, 3.1.3.37). Catalysed by fructose-1,6-bisphosphatase I / sedoheptulose-1,7-bisphosphatase: CAP2UW1_0957.
Step 11: Sedoheptulose 7-phosphate + D-Glyceraldehyde 3-phosphate <=> D-Ribose 5-phosphate + D-Xylulose 5-phosphate (R01641, EC 2.2.1.1). Catalysed by transketolase: CAP2UW1_0823, CAP2UW1_0959.
Step 12: D-Ribose 5-phosphate <=> D-Ribulose 5-phosphate (R01056, EC 5.3.1.6). Catalysed by ribose 5-phosphate isomerase A: CAP2UW1_4017.
Step 13: From the product of step 11: D-Xylulose 5-phosphate <=> D-Ribulose 5-phosphate. D-Ribulose 5-phosphate <=> D-Xylulose 5-phosphate (R01529, EC 5.1.3.1). Catalysed by ribulose-phosphate 3-epimerase: CAP2UW1_1173.
Step 14: D-Ribulose 5-phosphate <=> D-Ribulose 1,5-bisphosphate. Reaction R01523. No gene is listed for this step.

Ethylmalonyl pathway (module M00373, partly present):
Step 1: Acetyl-CoA <=> Acetoacetyl-CoA. Reaction R00238 (CAP2UW1_2144, CAP2UW1_3189, CAP2UW1_3463, CAP2UW1_3458), as in step 28 of module M00087.
Step 2: Acetoacetyl-CoA <=> (R)-3-Hydroxybutanoyl-CoA. (R)-3-Hydroxybutanoyl-CoA + NADP+ <=> Acetoacetyl-CoA + NADPH + H+ (R01977, EC 1.1.1.36). Catalysed by acetoacetyl-CoA reductase: CAP2UW1_3919.
Step 3: (R)-3-Hydroxybutanoyl-CoA <=> Crotonoyl-CoA. (R)-3-Hydroxybutanoyl-CoA <=> Crotonoyl-CoA + H2O (R03027, EC 4.2.1.55). Catalysed by 3-hydroxybutyryl-CoA dehydratase: CAP2UW1_2503.
Step 4: Crotonoyl-CoA <=> (2S)-Ethylmalonyl-CoA. (2S)-Ethylmalonyl-CoA + NADP+ <=> Crotonoyl-CoA + CO2 + NADPH + H+ (R09291, EC 1.3.1.85). Catalysed by crotonyl-CoA carboxylase/reductase: CAP2UW1_2501.
Step 5: (2S)-Ethylmalonyl-CoA <=> (2R)-Ethylmalonyl-CoA. Reaction R09979. No gene is listed for this step.
Step 6: (2R)-Ethylmalonyl-CoA <=> (2S)-Methylsuccinyl-CoA (R09292, EC 5.4.99.63). Catalysed by ethylmalonyl-CoA mutase: CAP2UW1_2499.
Step 7: (2S)-Methylsuccinyl-CoA <=> 2-Methylfumaryl-CoA. (2S)-Methylsuccinyl-CoA + Electron-transferring flavoprotein <=> 2-Methylfumaryl-CoA + Reduced electron-transferring flavoprotein (R09293, EC 1.3.8.12). Catalysed by (2S)-methylsuccinyl-CoA dehydrogenase: CAP2UW1_2497.
Step 8: 2-Methylfumaryl-CoA <=> L-erythro-3-Methylmalyl-CoA. L-erythro-3-Methylmalyl-CoA <=> 2-Methylfumaryl-CoA + H2O (R05076, EC 4.2.1.148). Catalysed by 2-methylfumaryl-CoA hydratase: CAP2UW1_2498, CAP2UW1_2509.
Step 9: L-erythro-3-Methylmalyl-CoA <=> Propanoyl-CoA + Glyoxylate. Propanoyl-CoA + Glyoxylate <=> L-erythro-3-Methylmalyl-CoA (R00934, EC 4.1.3.24). Catalysed by malyl-CoA/(S)-citramalyl-CoA lyase: CAP2UW1_2508.
Step 10: Glyoxylate <=> L-Malyl-CoA. Reaction R00473 (CAP2UW1_2508), as in step 5 of module M00012.
Step 11: L-Malyl-CoA <=> (S)-Malate. Reaction R10612. No gene is listed for this step.
Step 12: From the product of step 9: Propanoyl-CoA <=> (S)-Methylmalonyl-CoA. ATP + Propanoyl-CoA + HCO3- <=> ADP + Orthophosphate + (S)-Methylmalonyl-CoA (R01859, EC 6.4.1.3). Catalysed by propionyl-CoA carboxylase alpha subunit: CAP2UW1_1136; propionyl-CoA carboxylase beta subunit: CAP2UW1_1137.
Step 13: (S)-Methylmalonyl-CoA <=> (R)-Methylmalonyl-CoA. Reaction R02765. No gene is listed for this step.
Step 14: (R)-Methylmalonyl-CoA <=> Succinyl-CoA (R00833, EC 5.4.99.2). Catalysed by methylmalonyl-CoA mutase: CAP2UW1_1139.

Cobalamin biosynthesis, anaerobic, uroporphyrinogen III => sirohydrochlorin => cobyrinate a,c-diamide (module M00924, partly present):
Step 1: Uroporphyrinogen III <=> Precorrin 2. 2 S-Adenosyl-L-methionine + Uroporphyrinogen III <=> 2 S-Adenosyl-L-homocysteine + Precorrin 2 (R03194, EC 2.1.1.107). Catalysed by uroporphyrin-III C-methyltransferase: CAP2UW1_2490.
Step 2: Precorrin 2 <=> Sirohydrochlorin. Reaction R03947. No gene is listed for this step.
Step 3: Sirohydrochlorin <=> Cobalt-sirohydrochlorin. Sirohydrochlorin + Cobalt ion <=> Cobalt-sirohydrochlorin + 2 H+ (R05807, EC 4.99.1.3). Catalysed by sirohydrochlorin cobaltochelatase: CAP2UW1_1087, CAP2UW1_2618.
Step 4: Cobalt-sirohydrochlorin <=> Cobalt-factor III. Cobalt-sirohydrochlorin + S-Adenosyl-L-methionine <=> Cobalt-factor III + S-Adenosyl-L-homocysteine (R05808, EC 2.1.1.151). Catalysed by precorrin-2/cobalt-factor-2 C20-methyltransferase: CAP2UW1_2614.
Step 5: Cobalt-factor III <=> Cobalt-precorrin 4. S-Adenosyl-L-methionine + Cobalt-factor III + Reduced acceptor <=> S-Adenosyl-L-homocysteine + Cobalt-precorrin 4 + Acceptor (R11580, EC 2.1.1.272). Catalysed by precorrin-3B C17-methyltransferase / cobalt-factor III methyltransferase: CAP2UW1_2611.
Step 6: Cobalt-precorrin 4 <=> Cobalt-precorrin 5A. Cobalt-precorrin 4 + S-Adenosyl-L-methionine <=> Cobalt-precorrin 5A + S-Adenosyl-L-homocysteine (R05810, EC 2.1.1.271). Catalysed by precorrin-4/cobalt-precorrin-4 C11-methyltransferase: CAP2UW1_2619.
Step 7: Cobalt-precorrin 5A <=> Cobalt-precorrin 5B. Cobalt-precorrin 5A + H2O <=> Cobalt-precorrin 5B + Acetaldehyde (R07772, EC 3.7.1.12). Catalysed by cobalt-precorrin 5A hydrolase: CAP2UW1_2612, CAP2UW1_2613.
Step 8: Cobalt-precorrin 5B <=> Cobalt-precorrin 6. Cobalt-precorrin 5B + S-Adenosyl-L-methionine <=> Cobalt-precorrin 6 + S-Adenosyl-L-homocysteine (R07773, EC 2.1.1.195). Catalysed by cobalt-precorrin-5B (C1)-methyltransferase: CAP2UW1_2616.
Step 9: Cobalt-precorrin 6 <=> Cobalt-dihydro-precorrin 6. Reaction R05812. No gene is listed for this step.
Step 10: Cobalt-dihydro-precorrin 6 <=> Cobalt-precorrin 7. Cobalt-dihydro-precorrin 6 + S-Adenosyl-L-methionine <=> Cobalt-precorrin 7 + S-Adenosyl-L-homocysteine + CO2 (R07774, EC 2.1.1.196). Catalysed by precorrin-6B C5,15-methyltransferase / cobalt-precorrin-6B C5,C15-methyltransferase: CAP2UW1_2615.
Step 11: Cobalt-precorrin 7 <=> Cobalt-precorrin 8. Cobalt-precorrin 7 + S-Adenosyl-L-methionine <=> Cobalt-precorrin 8 + S-Adenosyl-L-homocysteine (R07775, EC 2.1.1.289). Catalysed by precorrin-6B C5,15-methyltransferase / cobalt-precorrin-6B C5,C15-methyltransferase: CAP2UW1_2615.
Step 12: Cobalt-precorrin 8 <=> Cobyrinate (R05814, EC 5.4.99.60). Catalysed by precorrin-8X/cobalt-precorrin-8 methylmutase: CAP2UW1_2617.
Step 13: Cobyrinate <=> Cob(II)yrinate a,c diamide. Cobyrinate + 2 L-Glutamine + 2 ATP + 2 H2O <=> Cob(II)yrinate a,c diamide + 2 L-Glutamate + 2 ADP + 2 Orthophosphate (R05815, EC 6.3.5.11). Catalysed by cobyrinic acid a,c-diamide synthase: CAP2UW1_2620.

KDO2-lipid A biosynthesis, Raetz pathway, LpxL-LpxM type (module M00060, partly present):
Step 1: UDP-N-acetyl-alpha-D-glucosamine <=> UDP-3-O-(3-hydroxytetradecanoyl)-N-acetylglucosamine. (3R)-3-Hydroxytetradecanoyl-[acyl-carrier protein] + UDP-N-acetyl-alpha-D-glucosamine <=> Acyl-carrier protein + UDP-3-O-(3-hydroxytetradecanoyl)-N-acetylglucosamine (R04567, EC 2.3.1.129). Catalysed by UDP-N-acetylglucosamine acyltransferase: CAP2UW1_2865.
Step 2: UDP-3-O-(3-hydroxytetradecanoyl)-N-acetylglucosamine <=> UDP-3-O-(3-hydroxytetradecanoyl)-D-glucosamine. UDP-3-O-(3-hydroxytetradecanoyl)-N-acetylglucosamine + H2O <=> UDP-3-O-(3-hydroxytetradecanoyl)-D-glucosamine + Acetate (R04587, EC 3.5.1.108). Catalysed by UDP-3-O-[3-hydroxymyristoyl] N-acetylglucosamine deacetylase: CAP2UW1_0565.
Step 3: UDP-3-O-(3-hydroxytetradecanoyl)-D-glucosamine <=> UDP-2,3-bis(3-hydroxytetradecanoyl)glucosamine. UDP-3-O-(3-hydroxytetradecanoyl)-D-glucosamine + (3R)-3-Hydroxytetradecanoyl-[acyl-carrier protein] <=> UDP-2,3-bis(3-hydroxytetradecanoyl)glucosamine + Acyl-carrier protein (R04550, EC 2.3.1.191). Catalysed by UDP-3-O-[3-hydroxymyristoyl] glucosamine N-acyltransferase: CAP2UW1_1242.
Step 4: UDP-2,3-bis(3-hydroxytetradecanoyl)glucosamine <=> Lipid X. UDP-2,3-bis(3-hydroxytetradecanoyl)glucosamine + H2O <=> UMP + Lipid X (R04549, EC 3.6.1.54). Catalysed by UDP-2,3-diacylglucosamine hydrolase: CAP2UW1_0947.
Step 5: UDP-2,3-bis(3-hydroxytetradecanoyl)glucosamine + Lipid X <=> Lipid A disaccharide. UDP-2,3-bis(3-hydroxytetradecanoyl)glucosamine + Lipid X <=> UDP + Lipid A disaccharide (R04606, EC 2.4.1.182). Catalysed by lipid-A-disaccharide synthase: CAP2UW1_2864.
Step 6: Lipid A disaccharide <=> 2,3,2'3'-Tetrakis(3-hydroxytetradecanoyl)-D-glucosaminyl-1,6-beta-D-glucosamine 1,4'-bisphosphate. ATP + Lipid A disaccharide <=> ADP + 2,3,2'3'-Tetrakis(3-hydroxytetradecanoyl)-D-glucosaminyl-1,6-beta-D-glucosamine 1,4'-bisphosphate (R04657, EC 2.7.1.130). Catalysed by tetraacyldisaccharide 4'-kinase: CAP2UW1_0388.
Step 7: 2,3,2'3'-Tetrakis(3-hydroxytetradecanoyl)-D-glucosaminyl-1,6-beta-D-glucosamine 1,4'-bisphosphate <=> 3-Deoxy-D-manno-octulosonyl-lipid IV(A). 2,3,2'3'-Tetrakis(3-hydroxytetradecanoyl)-D-glucosaminyl-1,6-beta-D-glucosamine 1,4'-bisphosphate + CMP-3-deoxy-D-manno-octulosonate <=> 3-Deoxy-D-manno-octulosonyl-lipid IV(A) + CMP (R04658, EC 2.4.99.12). Catalysed by 3-deoxy-D-manno-octulosonic-acid transferase: CAP2UW1_1147.
Step 8: 3-Deoxy-D-manno-octulosonyl-lipid IV(A) <=> KDO2-lipid IVA. 3-Deoxy-D-manno-octulosonyl-lipid IV(A) + CMP-3-deoxy-D-manno-octulosonate <=> KDO2-lipid IVA + CMP (R05074, EC 2.4.99.13). Catalysed by 3-deoxy-D-manno-octulosonic-acid transferase: CAP2UW1_1147.
Step 9: KDO2-lipid IVA <=> Lauroyl-KDO2-lipid IV(A). Dodecanoyl-[acyl-carrier protein] + KDO2-lipid IVA <=> Lauroyl-KDO2-lipid IV(A) + Acyl-carrier protein (R05146, EC 2.3.1.241). Catalysed by Kdo2-lipid IVA lauroyltransferase/acyltransferase: CAP2UW1_0489, CAP2UW1_4196.
Step 10: Lauroyl-KDO2-lipid IV(A) <=> KDO2-lipid A. Reaction R05075. No gene is listed for this step.

Ubiquinone biosynthesis, prokaryotes, chorismate (+ polyprenyl-PP) => ubiquinol (module M00117, partly present):
Step 1: Chorismate <=> 4-Hydroxybenzoate. 4-Hydroxybenzoate + Pyruvate <=> Chorismate (R01302, EC 4.1.3.40). Catalysed by chorismate lyase: CAP2UW1_0289; chorismate lyase / 3-hydroxybenzoate synthase: CAP2UW1_0339.
Step 2: 4-Hydroxybenzoate + all-trans-Polyprenyl diphosphate <=> 4-Hydroxy-3-polyprenylbenzoate. all-trans-Polyprenyl diphosphate + 4-Hydroxybenzoate <=> 4-Hydroxy-3-polyprenylbenzoate + Diphosphate (R05000, EC 2.5.1.39). Catalysed by 4-hydroxybenzoate polyprenyltransferase: CAP2UW1_3432.
Step 3: 4-Hydroxy-3-polyprenylbenzoate <=> 2-Polyprenylphenol. 2-Polyprenylphenol + CO2 <=> 4-Hydroxy-3-polyprenylbenzoate (R04985, EC 4.1.1.98). Catalysed by flavin prenyltransferase: CAP2UW1_4051.
Step 4: 2-Polyprenylphenol <=> 2-Polyprenyl-6-hydroxyphenol. 2-Polyprenylphenol + NADPH + H+ + Oxygen <=> 2-Polyprenyl-6-hydroxyphenol + NADP+ + H2O (R08768, EC 1.14.13.240). Catalysed by 2-polyprenylphenol 6-hydroxylase: CAP2UW1_4303.
Step 5: 2-Polyprenyl-6-hydroxyphenol <=> 2-Polyprenyl-6-methoxyphenol. 2-Polyprenyl-6-hydroxyphenol + S-Adenosyl-L-methionine <=> 2-Polyprenyl-6-methoxyphenol + S-Adenosyl-L-homocysteine (R08769, EC 2.1.1.222). Catalysed by 2-polyprenyl-6-hydroxyphenyl methylase / 3-demethylubiquinone-9 3-methyltransferase: CAP2UW1_1085.
Step 6: 2-Polyprenyl-6-methoxyphenol <=> 2-Methoxy-6-all-trans-polyprenyl-1,4-benzoquinol. 2-Polyprenyl-6-methoxyphenol + Oxygen <=> 2-Methoxy-6-all-trans-polyprenyl-1,4-benzoquinol + H2O (R12658, EC 1.14.13.-). Catalysed by 2-octaprenyl-6-methoxyphenol hydroxylase: CAP2UW1_0803.
Step 7: 2-Methoxy-6-all-trans-polyprenyl-1,4-benzoquinol <=> 5-Methoxy-2-methyl-3-(all-trans-polyprenyl)benzene-1,4-diol. S-Adenosyl-L-methionine + 2-Methoxy-6-all-trans-polyprenyl-1,4-benzoquinol <=> S-Adenosyl-L-homocysteine + 5-Methoxy-2-methyl-3-(all-trans-polyprenyl)benzene-1,4-diol (R09737, EC 2.1.1.201). Catalysed by demethylmenaquinone methyltransferase / 2-methoxy-6-polyprenyl-1,4-benzoquinol methylase: CAP2UW1_1274, CAP2UW1_4348.
Step 8: 5-Methoxy-2-methyl-3-(all-trans-polyprenyl)benzene-1,4-diol <=> 3-Demethylubiquinol. 5-Methoxy-2-methyl-3-(all-trans-polyprenyl)benzene-1,4-diol + Reduced acceptor + Oxygen <=> 3-Demethylubiquinol + Acceptor + H2O (R12067, EC 1.14.99.60). Catalysed by 3-demethoxyubiquinol 3-hydroxylase: CAP2UW1_3013.
Step 9: 3-Demethylubiquinol <=> Ubiquinol. S-Adenosyl-L-methionine + 3-Demethylubiquinol <=> S-Adenosyl-L-homocysteine + Ubiquinol (R12657, EC 2.1.1.64). Catalysed by 2-polyprenyl-6-hydroxyphenyl methylase / 3-demethylubiquinone-9 3-methyltransferase: CAP2UW1_1085.

Riboflavin biosynthesis, plants and bacteria, GTP => riboflavin/FMN/FAD (module M00125, partly present):
Step 1: GTP <=> 2,5-Diamino-6-(5-phospho-D-ribosylamino)pyrimidin-4(3H)-one. GTP + 4 H2O <=> Formate + 2,5-Diamino-6-(5-phospho-D-ribosylamino)pyrimidin-4(3H)-one + 2 Orthophosphate (R00425, EC 3.5.4.25). Catalysed by 3,4-dihydroxy 2-butanone 4-phosphate synthase / GTP cyclohydrolase II: CAP2UW1_4319.
Step 2: 2,5-Diamino-6-(5-phospho-D-ribosylamino)pyrimidin-4(3H)-one <=> 5-Amino-6-(5'-phosphoribosylamino)uracil. 2,5-Diamino-6-(5-phospho-D-ribosylamino)pyrimidin-4(3H)-one + H2O <=> 5-Amino-6-(5'-phosphoribosylamino)uracil + Ammonia (R03459, EC 3.5.4.26). Catalysed by diaminohydroxyphosphoribosylaminopyrimidine deaminase / 5-amino-6-(5-phosphoribosylamino)uracil reductase: CAP2UW1_1500.
Step 3: 5-Amino-6-(5'-phosphoribosylamino)uracil <=> 5-Amino-6-(5'-phospho-D-ribitylamino)uracil. 5-Amino-6-(5'-phospho-D-ribitylamino)uracil + NADP+ <=> 5-Amino-6-(5'-phosphoribosylamino)uracil + NADPH + H+ (R03458, EC 1.1.1.193). Catalysed by diaminohydroxyphosphoribosylaminopyrimidine deaminase / 5-amino-6-(5-phosphoribosylamino)uracil reductase: CAP2UW1_1500.
Step 4: 5-Amino-6-(5'-phospho-D-ribitylamino)uracil <=> 5-Amino-6-(1-D-ribitylamino)uracil. Reaction R07280. No gene is listed for this step.
Step 5: New starting compound: D-Ribulose 5-phosphate <=> L-3,4-Dihydroxybutan-2-one 4-phosphate. D-Ribulose 5-phosphate <=> L-3,4-Dihydroxybutan-2-one 4-phosphate + Formate (R07281, EC 4.1.99.12). Catalysed by 3,4-dihydroxy 2-butanone 4-phosphate synthase / GTP cyclohydrolase II: CAP2UW1_4319.
Step 6: 5-Amino-6-(1-D-ribitylamino)uracil + L-3,4-Dihydroxybutan-2-one 4-phosphate <=> 6,7-Dimethyl-8-(D-ribityl)lumazine. 5-Amino-6-(1-D-ribitylamino)uracil + L-3,4-Dihydroxybutan-2-one 4-phosphate <=> 6,7-Dimethyl-8-(D-ribityl)lumazine + 2 H2O + Orthophosphate (R04457, EC 2.5.1.78). Catalysed by 6,7-dimethyl-8-ribityllumazine synthase: CAP2UW1_4318.
Step 7: 6,7-Dimethyl-8-(D-ribityl)lumazine <=> Riboflavin. 2 6,7-Dimethyl-8-(D-ribityl)lumazine <=> Riboflavin + 5-Amino-6-(1-D-ribitylamino)uracil (R00066, EC 2.5.1.9). Catalysed by riboflavin synthase: CAP2UW1_0540.
Step 8: Riboflavin <=> FMN. ATP + Riboflavin <=> ADP + FMN (R00549, EC 2.7.1.26). Catalysed by riboflavin kinase / FMN adenylyltransferase: CAP2UW1_2539.
Step 9: FMN <=> FAD. ATP + FMN <=> Diphosphate + FAD (R00161, EC 2.7.7.2). Catalysed by riboflavin kinase / FMN adenylyltransferase: CAP2UW1_2539.

Deoxyribonucleotide biosynthesis, ADP/GDP/CDP/UDP => dATP/dGTP/dCTP/dUTP (module M00053, partly present):
Step 1: ADP <=> dADP. dADP + Thioredoxin disulfide + H2O <=> Thioredoxin + ADP (R02017, EC 1.17.4.1). Catalysed by ribonucleoside-diphosphate reductase alpha chain: CAP2UW1_1003.
Step 2: dADP <=> dATP. ATP + dADP <=> ADP + dATP (R01137, EC 2.7.4.6). Catalysed by nucleoside-diphosphate kinase: CAP2UW1_2107.
Step 3: New starting compound: GDP <=> dGDP. dGDP + Thioredoxin disulfide + H2O <=> GDP + Thioredoxin (R02019, EC 1.17.4.1). Catalysed by ribonucleoside-diphosphate reductase alpha chain: CAP2UW1_1003.
Step 4: dGDP <=> dGTP. ATP + dGDP <=> ADP + dGTP (R01857, EC 2.7.4.6). Catalysed by nucleoside-diphosphate kinase: CAP2UW1_2107.
Step 5: New starting compound: CDP <=> dCDP. dCDP + Thioredoxin disulfide + H2O <=> Thioredoxin + CDP (R02024, EC 1.17.4.1). Catalysed by ribonucleoside-diphosphate reductase alpha chain: CAP2UW1_1003.
Step 6: dCDP <=> dCTP. ATP + dCDP <=> ADP + dCTP (R02326, EC 2.7.4.6). Catalysed by nucleoside-diphosphate kinase: CAP2UW1_2107.
Step 7: New starting compound: UDP <=> dUDP. dUDP + Thioredoxin disulfide + H2O <=> Thioredoxin + UDP (R02018, EC 1.17.4.1). Catalysed by ribonucleoside-diphosphate reductase alpha chain: CAP2UW1_1003.
Step 8: dUDP <=> dUTP. ATP + dUDP <=> ADP + dUTP (R02331, EC 2.7.4.6). Catalysed by nucleoside-diphosphate kinase: CAP2UW1_2107.

Leucine degradation, leucine => acetoacetate + acetyl-CoA (module M00036, partly present):
Step 1: L-Leucine <=> 4-Methyl-2-oxopentanoate. L-Leucine + 2-Oxoglutarate <=> 4-Methyl-2-oxopentanoate + L-Glutamate (R01090, EC 2.6.1.42). Catalysed by branched-chain amino acid aminotransferase: CAP2UW1_2938.
Step 2: 4-Methyl-2-oxopentanoate + Enzyme N6-(lipoyl)lysine => [Dihydrolipoyllysine-residue (2-methylpropanoyl)transferase] S-(3-methylbutanoyl)dihydrolipoyllysine. 4-Methyl-2-oxopentanoate + Thiamin diphosphate <=> 3-Methyl-1-hydroxybutyl-ThPP + CO2 (R07601, EC 1.2.4.4). Catalysed by 2-oxoisovalerate dehydrogenase E1 component: CAP2UW1_1243. Then: 3-Methyl-1-hydroxybutyl-ThPP + Enzyme N6-(lipoyl)lysine <=> [Dihydrolipoyllysine-residue (2-methylpropanoyl)transferase] S-(3-methylbutanoyl)dihydrolipoyllysine + Thiamin diphosphate (R07602, EC 1.2.4.4). Catalysed by 2-oxoisovalerate dehydrogenase E1 component: CAP2UW1_1243.
Step 3: [Dihydrolipoyllysine-residue (2-methylpropanoyl)transferase] S-(3-methylbutanoyl)dihydrolipoyllysine <=> 3-Methylbutanoyl-CoA + Enzyme N6-(dihydrolipoyl)lysine. Reaction R04097. No gene is listed for this step.
Step 4: Enzyme N6-(dihydrolipoyl)lysine <=> Enzyme N6-(lipoyl)lysine. Reaction R07618 (CAP2UW1_1840, CAP2UW1_2390, CAP2UW1_4249), as in step 6 of module M00009.
Step 5: From the product of step 3: 3-Methylbutanoyl-CoA <=> 3-Methylcrotonyl-CoA. 3-Methylbutanoyl-CoA + FAD <=> 3-Methylcrotonyl-CoA + FADH2 (R04095, EC 1.3.8.4, 1.3.8.7). Catalysed by acyl-CoA dehydrogenase: CAP2UW1_1659; isovaleryl-CoA dehydrogenase: CAP2UW1_4335.
Step 6: 3-Methylcrotonyl-CoA <=> 3-Methylglutaconyl-CoA. ATP + 3-Methylcrotonyl-CoA + HCO3- <=> ADP + Orthophosphate + 3-Methylglutaconyl-CoA (R04138, EC 6.4.1.4). Catalysed by 3-methylcrotonyl-CoA carboxylase alpha subunit: CAP2UW1_4326; 3-methylcrotonyl-CoA carboxylase beta subunit: CAP2UW1_4328.
Step 7: 3-Methylglutaconyl-CoA <=> (S)-3-Hydroxy-3-methylglutaryl-CoA. (S)-3-Hydroxy-3-methylglutaryl-CoA <=> 3-Methylglutaconyl-CoA + H2O (R02085, EC 4.2.1.18). Catalysed by methylglutaconyl-CoA hydratase: CAP2UW1_4327.
Step 8: (S)-3-Hydroxy-3-methylglutaryl-CoA <=> Acetoacetate. (S)-3-Hydroxy-3-methylglutaryl-CoA <=> Acetyl-CoA + Acetoacetate (R01360, EC 4.1.3.4). Catalysed by hydroxymethylglutaryl-CoA lyase: CAP2UW1_4325.

Pentose phosphate pathway (Pentose phosphate cycle) (module M00004, partly present):
Step 1: beta-D-Glucose 6-phosphate <=> D-Glucono-1,5-lactone 6-phosphate. Reaction R02736 or R10907. No gene is listed for this step.
Step 2: D-Glucono-1,5-lactone 6-phosphate <=> 6-Phospho-D-gluconate. Reaction R02035. No gene is listed for this step.
Step 3: 6-Phospho-D-gluconate <=> D-Ribulose 5-phosphate. 6-Phospho-D-gluconate + NADP+ <=> D-Ribulose 5-phosphate + CO2 + NADPH + H+ (R01528, EC 1.1.1.44). Catalysed by 6-phosphogluconate dehydrogenase: CAP2UW1_2361. Alternatively: 6-Phospho-D-gluconate + NAD+ <=> D-Ribulose 5-phosphate + CO2 + NADH + H+ (R10221, EC 1.1.1.343). Catalysed by 6-phosphogluconate dehydrogenase: CAP2UW1_2361.
Step 4: D-Ribulose 5-phosphate <=> D-Xylulose 5-phosphate. Reaction R01529 (CAP2UW1_1173), as in step 13 of module M00165.
Step 5: From the product of step 3: D-Ribulose 5-phosphate <=> D-Ribose 5-phosphate. Reaction R01056 (CAP2UW1_4017), as in step 12 of module M00165.
Step 6: D-Ribose 5-phosphate + D-Xylulose 5-phosphate <=> Sedoheptulose 7-phosphate + D-Glyceraldehyde 3-phosphate. Reaction R01641 (CAP2UW1_0823, CAP2UW1_0959), as in step 11 of module M00165.
Step 7: Sedoheptulose 7-phosphate + D-Glyceraldehyde 3-phosphate <=> D-Erythrose 4-phosphate + D-Fructose 6-phosphate. Reaction R08575. No gene is listed for this step.
Step 8: D-Erythrose 4-phosphate + D-Xylulose 5-phosphate <=> D-Fructose 6-phosphate + D-Glyceraldehyde 3-phosphate. Reaction R01067 (CAP2UW1_0823, CAP2UW1_0959), as in step 7 of module M00165.
Step 9: D-Fructose 6-phosphate <=> alpha-D-Glucose 6-phosphate. Reaction R13199 (CAP2UW1_2124), as in step 2 of module M00001.
Step 10: alpha-D-Glucose 6-phosphate <=> beta-D-Glucose 6-phosphate (R02739, EC 5.3.1.9). Catalysed by glucose-6-phosphate isomerase: CAP2UW1_2124.

Methionine biosynthesis, aspartate => homoserine => methionine (module M00017, partly present):
Step 1: L-Aspartate <=> 4-Phospho-L-aspartate. Reaction R00480 (CAP2UW1_4097), as in step 1 of module M00016.
Step 2: 4-Phospho-L-aspartate <=> L-Aspartate 4-semialdehyde. Reaction R02291 (CAP2UW1_1224), as in step 2 of module M00016.
Step 3: L-Aspartate 4-semialdehyde <=> L-Homoserine. Reaction R01773 (CAP2UW1_0892), as in step 3 of module M00018. Alternatively: Reaction R01775 (CAP2UW1_0892), as in step 3 of module M00018.
Step 4: L-Homoserine <=> O-Succinyl-L-homoserine. Succinyl-CoA + L-Homoserine <=> CoA + O-Succinyl-L-homoserine (R01777, EC 2.3.1.46). Catalysed by homoserine O-acetyltransferase/O-succinyltransferase: CAP2UW1_0679.
Step 5: O-Succinyl-L-homoserine <=> L-Cystathionine. Reaction R03260. No gene is listed for this step.
Step 6: From the product of step 3: L-Homoserine <=> O-Phospho-L-homoserine. Reaction R01771 (CAP2UW1_3895, CAP2UW1_1115), as in step 4 of module M00018.
Step 7: O-Phospho-L-homoserine <=> L-Cystathionine. Reaction R13363. No gene is listed for this step.
Step 8: L-Cystathionine <=> L-Homocysteine. L-Cystathionine + H2O <=> L-Homocysteine + Ammonia + Pyruvate (R01286, EC 4.4.1.13). Catalysed by cysteine-S-conjugate beta-lyase: CAP2UW1_1186.
Step 9: L-Homocysteine <=> L-Methionine. 5-Methyltetrahydrofolate + L-Homocysteine <=> Tetrahydrofolate + L-Methionine (R00946, EC 2.1.1.13). Catalysed by 5-methyltetrahydrofolate--homocysteine methyltransferase: CAP2UW1_0214.

C5 isoprenoid biosynthesis, non-mevalonate pathway (module M00096, partly present):
Step 1: D-Glyceraldehyde 3-phosphate + Pyruvate <=> 1-Deoxy-D-xylulose 5-phosphate. Pyruvate + D-Glyceraldehyde 3-phosphate <=> 1-Deoxy-D-xylulose 5-phosphate + CO2 (R05636, EC 2.2.1.7). Catalysed by 1-deoxy-D-xylulose-5-phosphate synthase: CAP2UW1_4105.
Step 2: 1-Deoxy-D-xylulose 5-phosphate <=> 2-C-Methyl-D-erythritol 4-phosphate. 2-C-Methyl-D-erythritol 4-phosphate + NADP+ <=> 1-Deoxy-D-xylulose 5-phosphate + NADPH + H+ (R05688, EC 1.1.1.267). Catalysed by 1-deoxy-D-xylulose-5-phosphate reductoisomerase: CAP2UW1_2870.
Step 3: 2-C-Methyl-D-erythritol 4-phosphate <=> 4-(Cytidine 5'-diphospho)-2-C-methyl-D-erythritol. 2-C-Methyl-D-erythritol 4-phosphate + CTP <=> 4-(Cytidine 5'-diphospho)-2-C-methyl-D-erythritol + Diphosphate (R05633, EC 2.7.7.60). Catalysed by 2-C-methyl-D-erythritol 4-phosphate cytidylyltransferase: CAP2UW1_2624.
Step 4: 4-(Cytidine 5'-diphospho)-2-C-methyl-D-erythritol <=> 2-Phospho-4-(cytidine 5'-diphospho)-2-C-methyl-D-erythritol. 4-(Cytidine 5'-diphospho)-2-C-methyl-D-erythritol + ATP <=> 2-Phospho-4-(cytidine 5'-diphospho)-2-C-methyl-D-erythritol + ADP (R05634, EC 2.7.1.148). Catalysed by 4-diphosphocytidyl-2-C-methyl-D-erythritol kinase: CAP2UW1_2733.
Step 5: 2-Phospho-4-(cytidine 5'-diphospho)-2-C-methyl-D-erythritol <=> 2-C-Methyl-D-erythritol 2,4-cyclodiphosphate. 2-Phospho-4-(cytidine 5'-diphospho)-2-C-methyl-D-erythritol <=> 2-C-Methyl-D-erythritol 2,4-cyclodiphosphate + CMP (R05637, EC 4.6.1.12). Catalysed by 2-C-methyl-D-erythritol 2,4-cyclodiphosphate synthase: CAP2UW1_2623.
Step 6: 2-C-Methyl-D-erythritol 2,4-cyclodiphosphate <=> 1-Hydroxy-2-methyl-2-butenyl 4-diphosphate. 2-C-Methyl-D-erythritol 2,4-cyclodiphosphate + 2 Reduced ferredoxin <=> 1-Hydroxy-2-methyl-2-butenyl 4-diphosphate + H2O + 2 Oxidized ferredoxin (R08689, EC 1.17.7.1). Catalysed by (E)-4-hydroxy-3-methylbut-2-enyl-diphosphate synthase: CAP2UW1_2111. Alternatively: 1-Hydroxy-2-methyl-2-butenyl 4-diphosphate + H2O + Oxidized flavodoxin <=> 2-C-Methyl-D-erythritol 2,4-cyclodiphosphate + Reduced flavodoxin (R10859, EC 1.17.7.3). Catalysed by (E)-4-hydroxy-3-methylbut-2-enyl-diphosphate synthase: CAP2UW1_2111.
